Cardiolipin Biosynthesis CL(13:0/a-13:0/i-16:0/25:0) (SMP0196357)

Organism: Homo sapiens
Category: Metabolic

Summary:
Cardiolipin (CL) is an important component of the inner mitochondrial membrane where it constitutes about 20% of the total lipid composition. It is essential for the optimal function of numerous enzymes that are involved in mitochondrial energy metabolism (Wikipedia). Cardiolipin biosynthesis occurs mainly in the mitochondria, but there also exists an alternative synthesis route for CDP-diacylglycerol that takes place in the endoplasmic reticulum. This second route may supplement this pathway. All membrane-localized enzymes are coloured dark green in the image. First, dihydroxyacetone phosphate (or glycerone phosphate) from glycolysis is used by the cytosolic enzyme glycerol-3-phosphate dehydrogenase [NAD(+)] to synthesize sn-glycerol 3-phosphate. Second, the mitochondrial outer membrane enzyme glycerol-3-phosphate acyltransferase esterifies an acyl-group to the sn-1 position of sn-glycerol 3-phosphate to form 1-acyl-sn-glycerol 3-phosphate (lysophosphatidic acid or LPA). Third, the enzyme 1-acyl-sn-glycerol-3-phosphate acyltransferase converts LPA into phosphatidic acid (PA or 1,2-diacyl-sn-glycerol 3-phosphate) by esterifying an acyl-group to the sn-2 position of the glycerol backbone. PA is then transferred to the inner mitochondrial membrane to continue cardiolipin synthesis. Fourth, magnesium-dependent phosphatidate cytidylyltransferase catalyzes the conversion of PA into CDP-diacylglycerol. Fifth, CDP-diacylglycerol--glycerol-3-phosphate 3-phosphatidyltransferase synthesizes phosphatidylglycerophosphate (PGP). Sixth, phosphatidylglycerophosphatase and protein-tyrosine phosphatase dephosphorylates PGP to form phosphatidylglycerol (PG). Last, cardiolipin synthase catalyzes the synthesis of cardiolipin by transferring a phosphatidyl group from a second CDP-diacylglycerol to PG. It requires a divalent metal cation cofactor.

References:
PMID 16678169, PMID 21173190, PMID 22409430, PMID 18238778, PMID 24549054, PMID 7772607, PMID 14702039, PMID 17974005